P2_G7 (Mvgnu/glyclact): Membrane Lipid Metabolism
Organism: an organism or community that the file does not name
53 reactions and 15 genes.
The model file names no subsystems; reactions are grouped by the subsystem or pathway that their identifiers have in BiGG, VMH, KEGG or MetaCyc, so a group may be only a fragment of its pathway.

reaction | equation | compartment | EC | gene rule | PMID
Acyl-CoA dehydrogenase (octadecanoyl-CoA) | FAD + Stearoyl-CoA (n-C18:0CoA) <=> FADH2 + Trans-Octadec-2-enoyl-CoA | cytosol | - | DPBBEEMP_04244 | -
3-cis-2-trans-enoyl-CoA isomerase | Octadecenoyl-CoA (n-C18:1CoA) <=> Trans-Octadec-2-enoyl-CoA | cytosol | 5.3.3.8 | DPBBEEMP_00649 or DPBBEEMP_03990 | -
3-hydroxyacyl-CoA dehydratase (3-hydroxyoctadecanoyl-CoA) | (S)-3-Hydroxyoctadecanoyl-CoA <=> H2O + Trans-Octadec-2-enoyl-CoA | cytosol | 4.2.1.134, 4.2.1.17 | DPBBEEMP_00022 or DPBBEEMP_00649 or DPBBEEMP_03990 | -
3-cis-2-trans-enoyl-CoA isomerase | Tetradecenoyl-CoA (n-C14:1CoA) <=> Trans-Tetradec-2-enoyl-CoA | cytosol | 5.3.3.8 | DPBBEEMP_00649 or DPBBEEMP_03990 | -
Acyl-CoA dehydrogenase (tetradecanoyl-CoA) | FAD + Tetradecanoyl-CoA (n-C14:0CoA) <=> FADH2 + Trans-Tetradec-2-enoyl-CoA | cytosol | 1.3.3.6, 1.3.8.7, 1.3.8.8, 1.3.8.9, 1.3.99.-, 1.3.99.3 | DPBBEEMP_04244 | -
3-hydroxyacyl-CoA dehydratase (3-hydroxytetradecanoyl-CoA) | (S)-3-Hydroxytetradecanoyl-CoA <=> H2O + Trans-Tetradec-2-enoyl-CoA | cytosol | 4.2.1.17, 4.2.1.74 | DPBBEEMP_00022 or DPBBEEMP_00649 or DPBBEEMP_03990 | -
3-cis-2-trans-enoyl-CoA isomerase | Hexadecenoyl-CoA (n-C16:1CoA) <=> Trans-Hexadec-2-enoyl-CoA | cytosol | 5.3.3.8 | DPBBEEMP_00649 or DPBBEEMP_03990 | -
Acyl-CoA dehydrogenase (hexadecanoyl-CoA) | FAD + Palmitoyl-CoA (n-C16:0CoA) <=> FADH2 + Trans-Hexadec-2-enoyl-CoA | cytosol | 1.3.3.6, 1.3.8.7, 1.3.8.8, 1.3.8.9, 1.3.99.-, 1.3.99.3 | DPBBEEMP_04244 | -
3-hydroxyacyl-CoA dehydratase (3-hydroxyhexadecanoyl-CoA) | (S)-3-Hydroxyhexadecanoyl-CoA <=> H2O + Trans-Hexadec-2-enoyl-CoA | cytosol | 4.2.1.17, 4.2.1.74 | DPBBEEMP_00022 or DPBBEEMP_00649 or DPBBEEMP_03990 | -
3-hydroxyacyl-CoA dehydratase (3-hydroxypentanoyl-CoA) | 3-Hydroxypentoyl-CoA <=> H2O + Pent-2-enoyl-CoA | cytosol | - | DPBBEEMP_00649 | -
3-ketoacyl-CoA thiolase | 3-Oxododecanoyl-CoA + CoA => Acetyl-CoA + Decanoyl-CoA (n-C10:0CoA) | cytosol | - | DPBBEEMP_00021 or DPBBEEMP_03989 | -
Acetyl-CoA C-acetyltransferase | 2 Acetyl-CoA <=> Acetoacetyl-CoA + CoA | cytosol | 2.3.1.9 | DPBBEEMP_00021 or DPBBEEMP_01362 or DPBBEEMP_03989 | -
3-hydroxyacyl-CoA dehydrogenase (acetoacetyl-CoA) | Acetoacetyl-CoA + H+ + NADH <=> (S)-3-Hydroxybutanoyl-CoA + NAD+ | cytosol | 1.1.1.35 | DPBBEEMP_00022 or DPBBEEMP_03990 | -
3-hydroxyacyl-CoA dehydratase (3-hydroxybutanoyl-CoA) | (S)-3-Hydroxybutanoyl-CoA <=> Crotonoyl-CoA + H2O | cytosol | 4.2.1.150, 4.2.1.17, 4.2.1.55 | DPBBEEMP_00022 or DPBBEEMP_00649 or DPBBEEMP_03990 | -
3-hydroxyacyl-CoA dehydrogenase (acetoacetyl-CoA) | (S)-3-Hydroxybutanoyl-CoA + NAD+ => Acetoacetyl-CoA + H+ + NADH | cytosol | 1.1.1.35 | DPBBEEMP_00022 or DPBBEEMP_03990 | -
3-ketoacyl-CoA thiolase | Acetoacetyl-CoA + CoA => 2 Acetyl-CoA | cytosol | 2.3.1.9 | DPBBEEMP_00021 or DPBBEEMP_03989 | -
Acetyl-CoA C-acyltransferase (butanoyl-CoA) (r) | Acetyl-CoA + Butanoyl-CoA <=> 3-Oxohexanoyl-CoA + CoA | cytosol | 2.3.1.16, 2.3.1.9 | DPBBEEMP_00021 or DPBBEEMP_03989 | -
3-ketoacyl-CoA thiolase | 3-Oxohexanoyl-CoA + CoA => Acetyl-CoA + Butanoyl-CoA | cytosol | - | DPBBEEMP_00021 or DPBBEEMP_03989 | -
Acetyl-CoA C-acyltransferase (hexanoyl-CoA) (r) | Acetyl-CoA + Hexanoyl-CoA (n-C6:0CoA) <=> 3-Oxooctanoyl-CoA + CoA | cytosol | 2.3.1.9 | DPBBEEMP_00021 or DPBBEEMP_03989 | -
3-ketoacyl-CoA thiolase | 3-Oxooctanoyl-CoA + CoA => Acetyl-CoA + Hexanoyl-CoA (n-C6:0CoA) | cytosol | - | DPBBEEMP_00021 or DPBBEEMP_03989 | -
Acetyl-CoA C-acyltransferase (octanoyl-CoA) (r) | Acetyl-CoA + Octanoyl-CoA (n-C8:0CoA) <=> 3-Oxodecanoyl-CoA + CoA | cytosol | 2.3.1.16, 2.3.1.9 | DPBBEEMP_00021 or DPBBEEMP_03989 | -
3-ketoacyl-CoA thiolase | 3-Oxodecanoyl-CoA + CoA => Acetyl-CoA + Octanoyl-CoA (n-C8:0CoA) | cytosol | - | DPBBEEMP_00021 or DPBBEEMP_03989 | -
Acetyl-CoA C-acyltransferase (decanoyl-CoA) (r) | Acetyl-CoA + Decanoyl-CoA (n-C10:0CoA) <=> 3-Oxododecanoyl-CoA + CoA | cytosol | 2.3.1.9 | DPBBEEMP_00021 or DPBBEEMP_03989 | -
3-hydroxyacyl-CoA dehydrogenase (3-oxododecanoyl-CoA) | 3-Oxododecanoyl-CoA + H+ + NADH <=> (S)-3-Hydroxydodecanoyl-CoA + NAD+ | cytosol | 1.1.1.211, 1.1.1.35 | DPBBEEMP_00022 or DPBBEEMP_03990 | -
3-hydroxyacyl-CoA dehydratase (3-hydroxydodecanoyl-CoA) | (S)-3-Hydroxydodecanoyl-CoA <=> Trans-Dodec-2-enoyl-CoA + H2O | cytosol | 4.2.1.17, 4.2.1.74 | DPBBEEMP_00022 or DPBBEEMP_00649 or DPBBEEMP_03990 | -
Acyl-CoA dehydrogenase (dodecanoyl-CoA) | Dodecanoyl-CoA (n-C12:0CoA) + FAD <=> Trans-Dodec-2-enoyl-CoA + FADH2 | cytosol | 1.3.3.6, 1.3.8.7, 1.3.8.8, 1.3.99.-, 1.3.99.3 | DPBBEEMP_04244 | -
3-hydroxyacyl-CoA dehydrogenase (3-oxododecanoyl-CoA) | (S)-3-Hydroxydodecanoyl-CoA + NAD+ => 3-Oxododecanoyl-CoA + H+ + NADH | cytosol | 1.1.1.211, 1.1.1.35 | DPBBEEMP_00022 or DPBBEEMP_03990 | -
Acetyl-CoA C-acyltransferase (dodecanoyl-CoA) (r) | Acetyl-CoA + Dodecanoyl-CoA (n-C12:0CoA) <=> 3-Oxotetradecanoyl-CoA + CoA | cytosol | 2.3.1.16, 2.3.1.9 | DPBBEEMP_00021 or DPBBEEMP_03989 | -
3-ketoacyl-CoA thiolase | 3-Oxotetradecanoyl-CoA + CoA => Acetyl-CoA + Dodecanoyl-CoA (n-C12:0CoA) | cytosol | - | DPBBEEMP_00021 or DPBBEEMP_03989 | -
Acetyl-CoA C-acyltransferase (tetradecanoyl-CoA) (r) | Acetyl-CoA + Tetradecanoyl-CoA (n-C14:0CoA) <=> 3-Oxohexadecanoyl-CoA + CoA | cytosol | 2.3.1.155, 2.3.1.16, 2.3.1.9 | DPBBEEMP_00021 or DPBBEEMP_03989 | -
3-ketoacyl-CoA thiolase | 3-Oxohexadecanoyl-CoA + CoA => Acetyl-CoA + Tetradecanoyl-CoA (n-C14:0CoA) | cytosol | - | DPBBEEMP_00021 or DPBBEEMP_03989 | -
Acetyl-CoA acyltransferase (hexadecanoyl-CoA), (r) | 3-Oxooctadecanoyl-CoA + CoA <=> Acetyl-CoA + Palmitoyl-CoA (n-C16:0CoA) | cytosol | - | DPBBEEMP_00021 or DPBBEEMP_03989 | -
Acetyl-CoA carboxylase | Acetyl-CoA + ATP + Bicarbonate => ADP + H+ + Malonyl CoA + Phosphate | cytosol | 6.4.1.2 | (DPBBEEMP_00940 and DPBBEEMP_00941 and DPBBEEMP_01904) or (DPBBEEMP_00039 and DPBBEEMP_00940 and DPBBEEMP_00941 and DPBBEEMP_01904) | -
Malonyl-CoA-ACP transacylase | Acyl carrier protein + Malonyl CoA <=> CoA + Malonyl-[acyl-carrier protein] | cytosol | 2.3.1.-, 2.3.1.0, 2.3.1.39, 2.3.1.85, 2.3.1.86 | DPBBEEMP_02470 or DPBBEEMP_03079 or DPBBEEMP_03192 or (DPBBEEMP_02470 and DPBBEEMP_02472) | -
3-hydroxyacyl-CoA dehydrogenase (3-oxohexadecanoyl-CoA) | 3-Oxohexadecanoyl-CoA + H+ + NADH <=> (S)-3-Hydroxyhexadecanoyl-CoA + NAD+ | cytosol | 1.1.1.211, 1.1.1.35 | DPBBEEMP_00022 or DPBBEEMP_03990 | -
3-hydroxyacyl-CoA dehydrogenase (3-oxohexadecanoyl-CoA) | (S)-3-Hydroxyhexadecanoyl-CoA + NAD+ => 3-Oxohexadecanoyl-CoA + H+ + NADH | cytosol | 1.1.1.211, 1.1.1.35 | DPBBEEMP_00022 or DPBBEEMP_03990 | -
3-hydroxyacyl-CoA dehydrogenase (3-oxotetradecanoyl-CoA) | 3-Oxotetradecanoyl-CoA + H+ + NADH <=> (S)-3-Hydroxytetradecanoyl-CoA + NAD+ | cytosol | 1.1.1.211, 1.1.1.35 | DPBBEEMP_00022 or DPBBEEMP_03990 | -
3-hydroxyacyl-CoA dehydrogenase (3-oxotetradecanoyl-CoA) | (S)-3-Hydroxytetradecanoyl-CoA + NAD+ => 3-Oxotetradecanoyl-CoA + H+ + NADH | cytosol | 1.1.1.211, 1.1.1.35 | DPBBEEMP_00022 or DPBBEEMP_03990 | -
Acyl-CoA dehydrogenase (octanoyl-CoA) | FAD + Octanoyl-CoA (n-C8:0CoA) <=> FADH2 + Trans-Oct-2-enoyl-CoA | cytosol | 1.3.3.6, 1.3.8.7, 1.3.8.8, 1.3.99.-, 1.3.99.3 | DPBBEEMP_04244 | -
3-hydroxyacyl-CoA dehydratase (3-hydroxyoctanoyl-CoA) | (S)-3-Hydroxyoctanoyl-CoA <=> H2O + Trans-Oct-2-enoyl-CoA | cytosol | 4.2.1.17, 4.2.1.74 | DPBBEEMP_00022 or DPBBEEMP_00649 or DPBBEEMP_03990 | -
3-hydroxyacyl-CoA dehydrogenase (3-oxodecanoyl-CoA) | 3-Oxodecanoyl-CoA + H+ + NADH <=> (S)-3-Hydroxydecanoyl-CoA + NAD+ | cytosol | 1.1.1.211, 1.1.1.35 | DPBBEEMP_00022 or DPBBEEMP_03990 | -
3-hydroxyacyl-CoA dehydratase (3-hydroxydecanoyl-CoA) | (S)-3-Hydroxydecanoyl-CoA <=> Trans-Dec-2-enoyl-CoA + H2O | cytosol | 4.2.1.17, 4.2.1.74 | DPBBEEMP_00022 or DPBBEEMP_00649 or DPBBEEMP_03990 | -
Acyl-CoA dehydrogenase (decanoyl-CoA) | Decanoyl-CoA (n-C10:0CoA) + FAD <=> Trans-Dec-2-enoyl-CoA + FADH2 | cytosol | 1.3.99.3 | DPBBEEMP_04244 | -
3-hydroxyacyl-CoA dehydrogenase (3-oxodecanoyl-CoA) | (S)-3-Hydroxydecanoyl-CoA + NAD+ => 3-Oxodecanoyl-CoA + H+ + NADH | cytosol | 1.1.1.211, 1.1.1.35 | DPBBEEMP_00022 or DPBBEEMP_03990 | -
Acyl-CoA dehydrogenase (hexanoyl-CoA) | FAD + Hexanoyl-CoA (n-C6:0CoA) <=> FADH2 + Trans-Hex-2-enoyl-CoA | cytosol | 1.3.99.3 | DPBBEEMP_04244 | -
3-hydroxyacyl-CoA dehydratase (3-hydroxyhexanoyl-CoA) | (S)-3-Hydroxyhexanoyl-CoA <=> H2O + Trans-Hex-2-enoyl-CoA | cytosol | 4.2.1.17, 4.2.1.74 | DPBBEEMP_00022 or DPBBEEMP_00649 or DPBBEEMP_03990 | -
3-hydroxyacyl-CoA dehydrogenase (3-oxooctanoyl-CoA) | 3-Oxooctanoyl-CoA + H+ + NADH <=> (S)-3-Hydroxyoctanoyl-CoA + NAD+ | cytosol | 1.1.1.211, 1.1.1.35 | DPBBEEMP_00022 or DPBBEEMP_03990 | -
3-hydroxyacyl-CoA dehydrogenase (3-oxooctanoyl-CoA) | (S)-3-Hydroxyoctanoyl-CoA + NAD+ => 3-Oxooctanoyl-CoA + H+ + NADH | cytosol | 1.1.1.211, 1.1.1.35 | DPBBEEMP_00022 or DPBBEEMP_03990 | -
Acyl-CoA dehydrogenase (butanoyl-CoA) | Butanoyl-CoA + FAD => Crotonoyl-CoA + FADH2 | cytosol | 1.3.3.6, 1.3.8.1, 1.3.8.7, 1.3.99.-, 1.3.99.3 | DPBBEEMP_04244 | -
3-hydroxyacyl-CoA dehydrogenase (3-oxohexanoyl-CoA) | 3-Oxohexanoyl-CoA + H+ + NADH <=> (S)-3-Hydroxyhexanoyl-CoA + NAD+ | cytosol | 1.1.1.211, 1.1.1.35 | DPBBEEMP_00022 or DPBBEEMP_03990 | -
3-hydroxyacyl-CoA dehydrogenase (3-oxohexanoyl-CoA) | (S)-3-Hydroxyhexanoyl-CoA + NAD+ => 3-Oxohexanoyl-CoA + H+ + NADH | cytosol | 1.1.1.211, 1.1.1.35 | DPBBEEMP_00022 or DPBBEEMP_03990 | -
3-hydroxyacyl-CoA dehydrogenase (3-oxooctadecanoyl-CoA), peroxisomal | 3-Oxooctadecanoyl-CoA + H+ + NADH <=> (S)-3-Hydroxyoctadecanoyl-CoA + NAD+ | cytosol | 1.1.1.35 | DPBBEEMP_00022 or DPBBEEMP_03990 | -
3-hydroxyacyl-CoA dehydrogenase (3-oxooctadecanoyl-CoA) | (S)-3-Hydroxyoctadecanoyl-CoA + NAD+ => 3-Oxooctadecanoyl-CoA + H+ + NADH | cytosol | 1.1.1.35 | DPBBEEMP_00022 or DPBBEEMP_03990 | -

Genes: DPBBEEMP_00021, DPBBEEMP_03989, DPBBEEMP_01362, DPBBEEMP_00940, DPBBEEMP_00941, DPBBEEMP_01904, DPBBEEMP_00039, DPBBEEMP_04244, DPBBEEMP_00649, DPBBEEMP_03990, DPBBEEMP_00022, DPBBEEMP_02470, DPBBEEMP_03079, DPBBEEMP_03192, DPBBEEMP_02472